Riboflavin metabolism in Tsukamurella paurometabola (strain ATCC 8368 / DSM 20162 / JCM 10117 / NBRC 16120 / NCTC 13040)
Subsystem of Path2Models BMID000000140812, a genome-scale metabolic model of Tsukamurella paurometabola (strain ATCC 8368 / DSM 20162 / JCM 10117 / NBRC 16120 / NCTC 13040). It holds 13 reactions and 21 genes.
The model assigns no subsystems; reactions are grouped by the KEGG pathway of their KEGG reaction, so a group may be only a fragment of its pathway. Arrows are two-way because the pipeline did not curate directions.

- H(+) + ATP + flavin mononucleotide ⇌ diphosphate(3-) + FAD in the intracellular. ATP:FMN adenylyltransferase (EC 2.7.7.2), encoded by Tpau_1733 or MetaCyc_GI2W_1750_MONOMER. KEGG R00161.
- 3 H2O + GTP ⇌ 2 H(+) + diphosphate(3-) + formate + 2,5-diamino-4-hydroxy-6-(5-phosphonatoribosylamino)pyrimidine(3-) in the intracellular. GTP 7,8-8,9-dihydrolase (diphosphate-forming) (EC 3.5.4.25), encoded by Tpau_2561 or MetaCyc_GI2W_2587_MONOMER. KEGG R00425.
- H(+) + H2O + 2,5-diamino-4-hydroxy-6-(5-phosphonatoribosylamino)pyrimidine(3-) ⇌ NH4(+) + 5-amino-6-(5-phospho-D-ribosylamino)uracil in the intracellular. 2,5-Diamino-6-hydroxy-4-(5-phosphoribosylamino)-pyrimidine 2-aminohydrolase (EC 3.5.4.26), encoded by Tpau_2563 or MetaCyc_GI2W_2589_MONOMER. KEGG R03459.
- H(+) + 5-amino-6-(5-phospho-D-ribosylamino)uracil + NADPH ⇌ 5-amino-6-(5-phospho-D-ribitylamino)uracil + NADP(+) in the intracellular. 5-amino-6-(5-phosphoribitylamino)uracil:NADP+ 1'-oxidoreductase (EC 1.1.1.193), encoded by Tpau_2563 or MetaCyc_GI2W_2589_MONOMER. KEGG R03458.
- 5-amino-6-(D-ribitylamino)uracil + phosphate ⇌ 5-amino-6-(5-phospho-D-ribitylamino)uracil + H2O in the intracellular. R07280 (EC 3.1.3.-), no gene assigned. KEGG R07280.
- 2 H(+) + flavin mononucleotide + NADPH ⇌ FMNH2 + NADP(+) in the intracellular. FMNH2:NADP+ oxidoreductase (EC 1.5.1.-, 1.5.1.29, 1.5.1.38, 1.5.1.39), encoded by Tpau_2005 or MetaCyc_GI2W_580_MONOMER or MetaCyc_GI2W_3883_MONOMER or MetaCyc_GI2W_1028_MONOMER or MetaCyc_GI2W_2025_MONOMER or MetaCyc_GI2W_3004_MONOMER. KEGG R05706.
- 5,6-dimethylbenzimidazole + H2O + D-erythrose 4-phosphate(2-) ⇌ FMNH2 + dioxygen in the intracellular. R09083 (EC 1.14.99.40), encoded by Tpau_0087. KEGG R09083.
- 2 H(+) + NADH(2-) + flavin mononucleotide ⇌ FMNH2 + NAD(+) in the intracellular. FMNH2:NAD+ oxidoreductase (EC 1.5.1.-, 1.5.1.29, 1.5.1.39, 1.5.1.41, 1.5.1.42), encoded by Tpau_2005 or MetaCyc_GI2W_385_MONOMER or MetaCyc_GI2W_584_MONOMER or MetaCyc_GI2W_1359_MONOMER or MetaCyc_GI2W_2484_MONOMER. KEGG R05705.
- H(+) + 1-deoxy-L-glycero-tetrulose 4-phosphate + formate ⇌ D-ribulose 5-phosphate(2-) in the intracellular. D-ribulose 5-phosphate formate-lyase (L-3,4-dihydroxybutan-2-one 4-phosphate-forming) (EC 4.1.99.12), encoded by Tpau_2561 or MetaCyc_GI2W_2587_MONOMER. KEGG R07281.
- H(+) + flavin mononucleotide + ADP ⇌ riboflavin + ATP in the intracellular. ATP:riboflavin 5'-phosphotransferase (EC 2.7.1.26), encoded by Tpau_1733 or MetaCyc_GI2W_1750_MONOMER. KEGG R00549.
- H(+) + riboflavin + 5-amino-6-(D-ribitylamino)uracil ⇌ H(+) + 2 6,7-dimethyl-8-(1-D-ribityl)lumazine in the intracellular. 6,7-Dimethyl-8-(1-D-ribityl)lumazine:6,7-dimethyl-8-(1-D-ribityl)lumazine 2,3-butanediyltransferase (EC 2.5.1.9), encoded by Tpau_2562 or MetaCyc_GI2W_2586_MONOMER or MetaCyc_GI2W_2588_MONOMER. KEGG R00066.
- H(+) + 6,7-dimethyl-8-(1-D-ribityl)lumazine + 2 H2O + phosphate ⇌ H(+) + 1-deoxy-L-glycero-tetrulose 4-phosphate + 5-amino-6-(D-ribitylamino)uracil in the intracellular. 5-amino-6-(D-ribitylamino)uracil butanedionetransferase (EC 2.5.1.78, 2.5.1.9), encoded by Tpau_2560 or MetaCyc_GI2W_2586_MONOMER. KEGG R04457.
- H(+) + CDP + flavin mononucleotide ⇌ riboflavin + CTP(3-) in the intracellular. CTP:riboflavin 5'-phosphotransferase (EC 2.7.1.161), encoded by Tpau_1733. KEGG R08574.

Genes: Tpau_2561, MetaCyc_GI2W_2587_MONOMER, Tpau_1733, MetaCyc_GI2W_1750_MONOMER, Tpau_2563, MetaCyc_GI2W_2589_MONOMER, Tpau_2560, MetaCyc_GI2W_2586_MONOMER, Tpau_2562, MetaCyc_GI2W_2588_MONOMER, Tpau_2005, MetaCyc_GI2W_580_MONOMER, MetaCyc_GI2W_3883_MONOMER, MetaCyc_GI2W_1028_MONOMER, MetaCyc_GI2W_2025_MONOMER, MetaCyc_GI2W_3004_MONOMER, Tpau_0087, MetaCyc_GI2W_385_MONOMER, MetaCyc_GI2W_584_MONOMER, MetaCyc_GI2W_1359_MONOMER, MetaCyc_GI2W_2484_MONOMER